One subsystem of AGORA 1.03 Rhodococcus equi ATCC 33707, a genome-scale metabolic model of Rhodococcus equi ATCC 33707: 9 reactions and 23 genes.

1. acetyl-CoA C-acyltransferase (butanoyl-CoA) (r), EC 2.3.1.16, 2.3.1.9
   Acetyl-CoA + Butanoyl-CoA ⇌ 3-Oxohexanoyl-CoA + CoA  (cytosol)
   Genes: ((g.26854.CDS.789)) or ((g.26854.CDS.2854 or g.26854.CDS.4721 or g.26854.CDS.3132 or g.26854.CDS.2407 or g.26854.CDS.779 or g.26854.CDS.2468 or g.26854.CDS.4062 or g.26854.CDS.404 or g.26854.CDS.884 or g.26854.CDS.4787 or g.26854.CDS.1122 or g.26854.CDS.889 or g.26854.CDS.608)) or ((g.26854.CDS.4787 or g.26854.CDS.1122 or g.26854.CDS.889 or g.26854.CDS.884 or g.26854.CDS.3403 or g.26854.CDS.172 or g.26854.CDS.19 or g.26854.CDS.2407 or g.26854.CDS.3132 or g.26854.CDS.3724 or g.26854.CDS.4721 or g.26854.CDS.2854))

2. acetyl-CoA C-acyltransferase (hexanoyl-CoA) (r), EC 2.3.1.9
   Acetyl-CoA + Hexanoyl-CoA (n-C6:0CoA) ⇌ 3-Oxooctanoyl-CoA + CoA  (cytosol)
   Genes: ((g.26854.CDS.789)) or ((g.26854.CDS.2468 or g.26854.CDS.779 or g.26854.CDS.4062 or g.26854.CDS.404 or g.26854.CDS.884 or g.26854.CDS.889 or g.26854.CDS.1122 or g.26854.CDS.4787 or g.26854.CDS.608 or g.26854.CDS.2854 or g.26854.CDS.4721 or g.26854.CDS.3132 or g.26854.CDS.2407))

3. acetyl-CoA C-acyltransferase (octanoyl-CoA) (r), EC 2.3.1.16, 2.3.1.9
   Acetyl-CoA + Octanoyl-CoA (n-C8:0CoA) ⇌ 3-Oxodecanoyl-CoA + CoA  (cytosol)
   Genes: ((g.26854.CDS.789)) or ((g.26854.CDS.2468 or g.26854.CDS.779 or g.26854.CDS.404 or g.26854.CDS.4062 or g.26854.CDS.884 or g.26854.CDS.608 or g.26854.CDS.1122 or g.26854.CDS.889 or g.26854.CDS.4787 or g.26854.CDS.2854 or g.26854.CDS.4721 or g.26854.CDS.3132 or g.26854.CDS.2407))

4. acetyl-CoA C-acyltransferase (decanoyl-CoA) (r), EC 2.3.1.9
   Acetyl-CoA + Decanoyl-CoA (n-C10:0CoA) ⇌ 3-Oxododecanoyl-CoA + CoA  (cytosol)
   Genes: ((g.26854.CDS.789)) or ((g.26854.CDS.404 or g.26854.CDS.4062 or g.26854.CDS.779 or g.26854.CDS.2468 or g.26854.CDS.1122 or g.26854.CDS.889 or g.26854.CDS.4787 or g.26854.CDS.608 or g.26854.CDS.884 or g.26854.CDS.4721 or g.26854.CDS.2854 or g.26854.CDS.2407 or g.26854.CDS.3132))

5. acetyl-CoA C-acyltransferase (dodecanoyl-CoA) (r), EC 2.3.1.16, 2.3.1.9
   Acetyl-CoA + Dodecanoyl-CoA (n-C12:0CoA) ⇌ 3-Oxotetradecanoyl-CoA + CoA  (cytosol)
   Genes: ((g.26854.CDS.789)) or ((g.26854.CDS.779 or g.26854.CDS.2468 or g.26854.CDS.404 or g.26854.CDS.4062 or g.26854.CDS.884 or g.26854.CDS.889 or g.26854.CDS.1122 or g.26854.CDS.4787 or g.26854.CDS.608 or g.26854.CDS.2854 or g.26854.CDS.4721 or g.26854.CDS.3132 or g.26854.CDS.2407))

6. acetyl-CoA C-acyltransferase (tetradecanoyl-CoA) (r), EC 2.3.1.155, 2.3.1.16, 2.3.1.9
   Acetyl-CoA + Tetradecanoyl-CoA (n-C14:0CoA) ⇌ 3-oxopalmitoyl-CoA(4-) + CoA  (cytosol)
   Genes: ((g.26854.CDS.789)) or ((g.26854.CDS.404 or g.26854.CDS.4062 or g.26854.CDS.779 or g.26854.CDS.2468 or g.26854.CDS.1122 or g.26854.CDS.608 or g.26854.CDS.889 or g.26854.CDS.4787 or g.26854.CDS.884 or g.26854.CDS.4721 or g.26854.CDS.2854 or g.26854.CDS.2407 or g.26854.CDS.3132))

7. Acetyl Coenzyme A Carboxylase, EC 6.4.1.2
   Acetyl-CoA + ATP + Bicarbonate → ADP + H+ + Malonyl-CoA + phosphate  (cytosol)
   Genes: g.26854.CDS.3122

8. Malonyl Coenzyme A-Acp Transacylase, EC 2.3.1.-, 2.3.1.0, 2.3.1.39
   acyl carrier protein + Malonyl-CoA ⇌ CoA + Malonyl-[acyl-carrier protein]  (cytosol)
   Genes: g.26854.CDS.4808

9. Acetyl Coenzyme A Acp Transacylase, EC 2.3.1.-, 2.3.1.179, 2.3.1.180
   acyl carrier protein + Acetyl-CoA ⇌ Acetyl-ACP + CoA  (cytosol)
   Genes: (g.26854.CDS.4104) and (g.26854.CDS.4305 or g.26854.CDS.688)

Subsystem: Fatty acid oxidation